AGORA 1.03 Cellulosilyticum lentocellum DSM 5427: Glycolysis/gluconeogenesis
Organism: Cellulosilyticum lentocellum DSM 5427
31 reactions and 35 genes.

1. 6-phospho-beta-glucosidase (6PHBG), EC 3.2.1.86
   H2O + Salicin 6-phosphate → 2-(Hydroxymethyl)phenol + D-Glucose 6-phosphate  (cytosol)
   Genes: g.2732.peg.703

2. alpha-D-Glucose 6-phosphate ketol-isomerase (G6PI), EC 5.1.3.15, 5.3.1.9
   D-Glucose 6-phosphate ⇌ beta-D-glucose 6-phosphate  (cytosol)
   Genes: g.2732.peg.2693

3. beta-D-Glucose 6-phosphate ketol-isomerase (G6PI3), EC 5.3.1.9
   beta-D-glucose 6-phosphate ⇌ D-Fructose 6-phosphate  (cytosol)
   Genes: g.2732.peg.2693

4. Phosphofructokinase (PFK), EC 2.7.1.11
   ATP + D-Fructose 6-phosphate → ADP + D-Fructose 1,6-bisphosphate + H+  (cytosol)
   Genes: g.2732.peg.3726 or g.2732.peg.3715

5. Fructose-Bisphosphate Aldolase (FBA), EC 4.1.2.13
   D-Fructose 1,6-bisphosphate ⇌ Dihydroxyacetone phosphate + Glyceraldehyde 3-phosphate  (cytosol)
   Genes: g.2732.peg.3359

6. Triose-Phosphate Isomerase (TPI), EC 5.3.1.1
   Dihydroxyacetone phosphate ⇌ Glyceraldehyde 3-phosphate  (cytosol)
   Genes: g.2732.peg.1385

7. glyceraldehyde-3-phosphate dehydrogenase (NADP+) irreversible (D_GLY3PRi)
   Glyceraldehyde 3-phosphate + H2O + NADP+ → 3-Phospho-D-glycerate + 2 H+ + NADPH  (cytosol)
   Genes: g.2732.peg.588

8. Phosphoglycerate Kinase (PGK), EC 2.7.2.3
   3-Phospho-D-glycerate + ATP ⇌ 3-Phospho-D-glyceroyl phosphate + ADP  (cytosol)
   Genes: g.2732.peg.1481

9. Glyceraldehyde-3-Phosphate Dehydrogenase (GAPD), EC 1.2.1.12, 1.2.1.59
   Glyceraldehyde 3-phosphate + NAD+ + phosphate ⇌ 3-Phospho-D-glyceroyl phosphate + H+ + NADH  (cytosol)
   Genes: g.2732.peg.1122

10. Phosphoglycerate Mutase (PGM), EC 5.4.2.1, 5.4.2.11, 5.4.2.12
   D-Glycerate 2-phosphate ⇌ 3-Phospho-D-glycerate  (cytosol)
   Genes: g.2732.peg.1678

11. Fructose-Bisphosphatase (FBP), EC 3.1.3.11
   D-Fructose 1,6-bisphosphate + H2O → D-Fructose 6-phosphate + phosphate  (cytosol)
   Genes: g.2732.peg.3510 or g.2732.peg.2235

12. Glucose-6-Phosphate Isomerase (PGI), EC 5.3.1.9
   D-Glucose 6-phosphate ⇌ D-Fructose 6-phosphate  (cytosol)
   Genes: g.2732.peg.2693

13. Phosphoglucomutase (PGMT), EC 5.4.2.2, 5.4.2.5, 5.4.2.8
   D-Glucose 1-phosphate ⇌ D-Glucose 6-phosphate  (cytosol)

14. Salicin 6 phosphate glucohydrolase (6PHBG2)
   H2O + Salicin 6-phosphate → 2-(Hydroxymethyl)phenol + beta-D-glucose 6-phosphate  (cytosol)
   Genes: g.2732.peg.703 or g.2732.peg.703

15. Arbutin 6-phosphate glucohydrolase (AB6PGH), EC 3.2.1.86
   Arbutin 6-phosphate + H2O → D-Glucose 6-phosphate + Hydroquinone  (cytosol)
   Genes: g.2732.peg.703

16. Arbutin 6-phosphate glucohydrolase (AB6PGH2)
   Arbutin 6-phosphate + H2O → beta-D-glucose 6-phosphate + Hydroquinone  (cytosol)
   Genes: g.2732.peg.703 or g.2732.peg.703

17. alcohol dehydrogenase (ethanol) (ALCD2x), EC 1.1.1.1, 1.1.1.71
   ethanol + NAD+ ⇌ acetaldehyde + H+ + NADH  (cytosol)
   Genes: (g.2732.peg.307 or g.2732.peg.3296 or g.2732.peg.2880 or g.2732.peg.2039) or (g.2732.peg.307 or g.2732.peg.2039 or g.2732.peg.2880 or g.2732.peg.3296)

18. Aldehyde Dehydrogenase (Acetaldehyde, NAD) (ALDD2x), EC 1.2.1.3, 1.2.1.5
   acetaldehyde + H2O + NAD+ → acetate + 2 H+ + NADH  (cytosol)
   Genes: g.2732.peg.1803 or g.2732.peg.2924

19. 6-phospho-beta-glucosidase (BGLA1)
   6-Phospho-beta-D-glucosyl-(1,4)-D-glucose + H2O → D-Glucose 6-phosphate + D-glucose  (cytosol)
   Genes: g.2732.peg.703 or g.2732.peg.703

20. aldose 1-epimerase (glucose), reversible (GALM1r)
   beta D-glucose ⇌ D-glucose  (cytosol)
   Genes: g.2732.peg.2934 or g.2732.peg.2508 or g.2732.peg.1281

21. Hexokinase (D-Glucose:ATP) (HEX1), EC 2.7.1.1, 2.7.1.2
   ATP + D-glucose → ADP + D-Glucose 6-phosphate + H+  (cytosol)
   Genes: g.2732.peg.3880

22. Enolase (ENO), EC 4.2.1.11
   D-Glycerate 2-phosphate ⇌ H2O + Phosphoenolpyruvate  (cytosol)
   Genes: g.2732.peg.1836

23. Pyruvate Kinase (PYK), EC 2.7.1.40
   ADP + H+ + Phosphoenolpyruvate → ATP + pyruvate  (cytosol)
   Genes: g.2732.peg.3686 or g.2732.peg.890 or g.2732.peg.2154

24. L-Lactate Dehydrogenase (LDH_L), EC 1.1.1.27
   (S)-lactate + NAD+ ⇌ H+ + NADH + pyruvate  (cytosol)
   Genes: g.2732.peg.3388 or g.2732.peg.3388

25. Pyruvate,phosphate dikinase. (PPDK), EC 2.7.9.1
   ATP + phosphate + pyruvate → AMP + H+ + Phosphoenolpyruvate + Diphosphate  (cytosol)
   Genes: g.2732.peg.3175

26. phosphoenolpyruvate synthase (PPS), EC 2.7.9.2
   ATP + H2O + pyruvate → AMP + 2 H+ + Phosphoenolpyruvate + phosphate  (cytosol)
   Genes: g.2732.peg.2179

27. fructose-1-phosphate kinase (FRUK), EC 2.7.1.56
   ATP + D-Fructose 1-phosphate → ADP + D-Fructose 1,6-bisphosphate + H+  (cytosol)
   Genes: (g.2732.peg.3945 and g.2732.peg.3231) or g.2732.peg.2241

28. glucose-1-phosphate adenylyltransferase (GLGC), EC 2.7.7.27
   ATP + D-Glucose 1-phosphate + H+ → ADP alpha-D-glucoside(2-) + Diphosphate  (cytosol)
   Genes: g.2732.peg.1489 and g.2732.peg.1118

29. ATPD-glucose 6-phosphotransferase (HEXb)
   ATP + beta D-glucose → ADP + beta-D-glucose 6-phosphate + H+  (cytosol)
   Genes: g.2732.peg.3880

30. Phosphoenolpyruvate Carboxykinase (GTP) (PEPCK)
   GTP + Oxaloacetate → CO2 + GDP + Phosphoenolpyruvate  (cytosol)
   Genes: g.2732.peg.1057

31. Phosphofructokinase (PFK_2), EC 2.7.1.11, 2.7.1.144, 2.7.1.56
   ATP + D-Tagatose 6-phosphate → ADP + H+ + D-Tagatose 1,6-biphosphate  (cytosol)
   Genes: (g.2732.peg.3945 and g.2732.peg.3231) or g.2732.peg.3726 or g.2732.peg.3715 or g.2732.peg.2241

Genes: g.2732.peg.703, g.2732.peg.307, g.2732.peg.3296, g.2732.peg.2880, g.2732.peg.2039, g.2732.peg.1803, g.2732.peg.2924, g.2732.peg.588, g.2732.peg.1836, g.2732.peg.3359, g.2732.peg.3510, g.2732.peg.2235, g.2732.peg.3945, g.2732.peg.3231, g.2732.peg.2241, g.2732.peg.2693, g.2732.peg.2934, g.2732.peg.2508, g.2732.peg.1281, g.2732.peg.1122, g.2732.peg.1489, g.2732.peg.1118, g.2732.peg.3880, g.2732.peg.3388, g.2732.peg.1057, g.2732.peg.3726, g.2732.peg.3715, g.2732.peg.1481, g.2732.peg.1678, g.2732.peg.3175, g.2732.peg.2179, g.2732.peg.3686, g.2732.peg.890, g.2732.peg.2154, g.2732.peg.1385